Path2Models BMID000000140292: Tyrosine metabolism
Organism: Monodelphis domestica
50 reactions and 40 genes.
The model assigns no subsystems; reactions are grouped by the KEGG pathway of their KEGG reaction, so a group may be only a fragment of its pathway. Arrows are two-way because the pipeline did not curate directions.

- L-Dopachrome ⇌ 5,6-dihydroxyindole-2-carboxylate in the intracellular. L-Dopachrome delta7-delta2-isomerase (EC 5.3.3.12), encoded by DCT.
- 2 H2O + indole-5,6-quinone-2-carboxylate ⇌ 2 H(+) + 5,6-dihydroxyindole-2-carboxylate + dioxygen in the intracellular. 5,6-Dihydroxyindole-2-carboxylate:oxygen oxidoreductase (EC 1.14.18.-), encoded by TYRP1.
- CO(2) + homogentisate ⇌ 3-(4-hydroxyphenyl)pyruvate + dioxygen in the intracellular. 4-Hydroxyphenylpyruvate:oxygen oxidoreductase (hydroxylating,decarboxylating) (EC 1.13.11.27), encoded by HPD.
- 2-oxoglutarate + L-tyrosine zwitterion ⇌ 3-(4-hydroxyphenyl)pyruvate + L-glutamate in the intracellular. L-tyrosine:2-oxoglutarate aminotransferase (EC 2.6.1.1, 2.6.1.5, 2.6.1.57, 2.6.1.9), encoded by TAT or GOT1 or GOT2 or LOC100010068 or LOC100032718.
- 3-(4-hydroxyphenyl)pyruvate ⇌ 3-(4-hydroxyphenyl)pyruvate in the intracellular. 3-(4-Hydroxyphenyl)pyruvate keto-enol-isomerase (EC 5.3.2.1), encoded by MIF.
- H(+) + H2O + dioxygen + L-tyrosine zwitterion ⇌ H(+) + NH4(+) + 3-(4-hydroxyphenyl)pyruvate + hydrogen peroxide in the intracellular. L-Tyrosine:oxygen oxidoreductase (deaminating) (EC 1.4.3.2), encoded by LOC100010068 or LOC100032718 or TAT or GOT1 or GOT2.
- pyruvate + L-tyrosine zwitterion ⇌ 3-(4-hydroxyphenyl)pyruvate + L-alanine zwitterion in the intracellular. L-tyrosine:pyruvate aminotransferase (EC 2.6.1.58), encoded by LOC100010068 or TAT or GOT1 or GOT2 or LOC100032718.
- H2O + dioxygen + L-Normetanephrine ⇌ NH4(+) + 3-methoxy-4-hydroxyphenylglycolaldehyde + hydrogen peroxide in the intracellular. L-Normetanephrine:oxygen oxidoreductase (deaminating) (copper-containing) (EC 1.4.3.4), encoded by MAOB or LOC100618242.
- 2 H(+) + NADH(2-) + vanillylmandelate ⇌ 3-methoxy-4-hydroxyphenylglycolaldehyde + H2O + NAD(+) in the intracellular. 3-Methoxy-4-hydroxyphenylglycolaldehyde:NAD+ oxidoreductase (EC 1.2.1.3, 1.2.1.5), encoded by ALDH3B1 or LOC100020100 or LOC100020131 or ALDH1A3.
- H(+) + H(+) + vanillylmandelate + NADPH ⇌ 3-methoxy-4-hydroxyphenylglycolaldehyde + H2O + NADP(+) in the intracellular. 3-Methoxy-4-hydroxyphenylglycolaldehyde:NADP+ oxidoreductase (EC 1.2.1.5), encoded by ALDH3B1 or LOC100020100 or LOC100020131 or ALDH1A3.
- H(+) + H2O + dioxygen + Metanephrine ⇌ H(+) + 3-methoxy-4-hydroxyphenylglycolaldehyde + hydrogen peroxide + methylammonium in the intracellular. L-Metanephrine:oxygen oxidoreductase (deaminating) (flavin-containing) (EC 1.4.3.4), encoded by MAOB or LOC100618242.
- H2O + R-adrenaline + dioxygen ⇌ 3,4-dihydroxymandelaldehyde + hydrogen peroxide + methylammonium in the intracellular. 4-[(1R)-1-Hydroxy-2-(methylamino)ethyl]-1,2-benzenediol:oxygen oxidoreductase(deaminating)(flavin-containing) (EC 1.4.3.4), encoded by MAOB or LOC100618242.
- H(+) + H2O + dioxygen + noradrenaline ⇌ H(+) + NH4(+) + 3,4-dihydroxymandelaldehyde + hydrogen peroxide in the intracellular. 4-[(1R)-2-Amino-1-hydroxyethyl]-1,2-benzenediol:oxygen oxidoreductase(deaminating)(flavin-containing) (EC 1.4.3.4), encoded by MAOB or LOC100618242.
- H(+) + H(+) + NADH(2-) + 3,4-dihydroxymandelate ⇌ 3,4-dihydroxymandelaldehyde + H2O + NAD(+) in the intracellular. 3,4-Dihydroxymandelaldehyde:NAD+ oxidoreductase (EC 1.2.1.3, 1.2.1.5), encoded by ALDH3B1 or LOC100020100 or LOC100020131 or ALDH1A3.
- H(+) + H(+) + 3,4-dihydroxymandelate + NADPH ⇌ 3,4-dihydroxymandelaldehyde + H2O + NADP(+) in the intracellular. 3,4-Dihydroxymandelaldehyde:NADP+ oxidoreductase (EC 1.2.1.5), encoded by ALDH3B1 or LOC100020100 or LOC100020131 or ALDH1A3.
- 3,4-dihydroxyphenylethyleneglycol + NAD(+) ⇌ H(+) + NADH(2-) + 3,4-dihydroxymandelaldehyde in the intracellular. 3,4-dihydroxyphenylethyleneglycol:NAD+ oxidoreductase (EC 1.1.1.1), encoded by LOC100015779 or LOC100015820 or LOC100015858 or LOC100015889 or LOC100618327.
- 2 H(+) + NADH(2-) + succinate(2-) ⇌ 4-oxobutanoate + H2O + NAD(+) in the intracellular. Succinate-semialdehyde:NAD+ oxidoreductase (EC 1.2.1.16, 1.2.1.24), encoded by ALDH5A1.
- 2 H(+) + NADH(2-) + (3,4-dihydroxyphenyl)acetate ⇌ 3,4-dihydroxyphenylacetaldehyde + H2O + NAD(+) in the intracellular. 3,4-Dihydroxyphenylacetaldehyde:NAD+ oxidoreductase (EC 1.2.1.29, 1.2.1.3, 1.2.1.5), encoded by ALDH3B1 or LOC100020100 or LOC100020131 or ALDH1A3.
- H(+) + H(+) + NADPH + (3,4-dihydroxyphenyl)acetate ⇌ 3,4-dihydroxyphenylacetaldehyde + H2O + NADP(+) in the intracellular. 3,4-Dihydroxyphenylacetaldehyde:NADP+ oxidoreductase (EC 1.2.1.5), encoded by ALDH3B1 or LOC100020100 or LOC100020131 or ALDH1A3.
- H2O + dopamine + dioxygen ⇌ 3,4-dihydroxyphenylacetaldehyde + NH4(+) + hydrogen peroxide in the intracellular. 4-(2-Aminoethyl)-1,2-benzenediol:oxygen oxidoreductase(deaminating)(flavin-containing) (EC 1.4.3.21, 1.4.3.4, 1.4.3.6, 1.4.9.2), encoded by MAOB or LOC100618242 or 100011196 or LOC100011232.
- H2O + 3-methoxytyramine + dioxygen ⇌ NH4(+) + hydrogen peroxide + (4-hydroxy-3-methoxyphenyl)acetaldehyde in the intracellular. 3-Methoxytyramine:oxygen oxidoreductase (deaminating) (copper-containing) (EC 1.4.3.4), encoded by MAOB or LOC100618242.
- H2O + (4-hydroxy-3-methoxyphenyl)acetaldehyde + NAD(+) ⇌ H(+) + H(+) + NADH(2-) + homovanillate in the intracellular. 3-Methoxy-4-hydroxyphenylacetaldehyde:NAD+ oxidoreductase (EC 1.2.1.5), encoded by ALDH3B1 or LOC100020100 or LOC100020131 or ALDH1A3.
- H(+) + S-adenosyl-L-homocysteine + homovanillate ⇌ S-adenosyl-L-methionine + (3,4-dihydroxyphenyl)acetate in the intracellular. S-Adenosyl-L-methionine:catechol O-methyltransferase (EC 2.1.1.6), encoded by 100031097.
- 2 H(+) + S-adenosyl-L-homocysteine + L-Normetanephrine ⇌ H(+) + S-adenosyl-L-methionine + noradrenaline in the intracellular. S-Adenosyl-L-methionine:catechol O-methyltransferase (EC 2.1.1.6), encoded by 100031097.
- 2 H(+) + S-adenosyl-L-homocysteine + Metanephrine ⇌ H(+) + S-adenosyl-L-methionine + R-adrenaline in the intracellular. S-Adenosyl-L-methionine:catechol O-methyltransferase (EC 2.1.1.6), encoded by 100031097.
- H(+) + S-adenosyl-L-homocysteine + R-adrenaline ⇌ S-adenosyl-L-methionine + noradrenaline in the intracellular. S-Adenosyl-L-methionine:phenylethanolamine N-methyltransferase (EC 2.1.1.28), encoded by PNMT.
- 2 H(+) + S-adenosyl-L-homocysteine + vanillylmandelate ⇌ H(+) + S-adenosyl-L-methionine + 3,4-dihydroxymandelate in the intracellular. S-Adenosyl-L-methionine:catechol O-methyltransferase (EC 2.1.1.6), encoded by 100031097.
- H(+) + S-adenosyl-L-homocysteine + 3-methoxy-4-hydroxyphenylglycol ⇌ S-adenosyl-L-methionine + 3,4-dihydroxyphenylethyleneglycol in the intracellular. S-Adenosyl-L-methionine:catechol O-methyltransferase (EC 2.1.1.6), encoded by 100031097.
- H(+) + S-adenosyl-L-homocysteine + 3-methoxytyramine ⇌ S-adenosyl-L-methionine + dopamine in the intracellular. S-Adenosyl-L-methionine:catechol O-methyltransferase (EC 2.1.1.6), encoded by 100031097.
- H(+) + S-adenosyl-L-homocysteine + Hordenine ⇌ S-adenosyl-L-methionine + N-methyltyraminium in the intracellular. R03943 (EC 2.1.1.-), encoded by BUD23 or HEMK1 or METTL6.
- H(+) + H2O + L-dehydroascorbate + noradrenaline ⇌ ascorbate + dopamine + dioxygen in the intracellular. 3,4-dihydroxyphenetylamine,ascorbate:oxygen oxidoreductase (beta-hydroxylating) (EC 1.14.17.1), encoded by DBH.
- H(+) + L-dopa zwitterion ⇌ CO(2) + dopamine in the intracellular. 3,4-Dihydroxy-L-phenylalanine carboxy-lyase (EC 4.1.1.25, 4.1.1.28), encoded by DDC.
- H(+) + L-tyrosine zwitterion ⇌ CO(2) + tyramine in the intracellular. L-tyrosine carboxy-lyase (tyramine-forming) (EC 4.1.1.25, 4.1.1.28), encoded by DDC.
- H2O + dioxygen + tyramine ⇌ NH4(+) + hydrogen peroxide + (4-hydroxyphenyl)acetaldehyde in the intracellular. Tyramine:oxygen oxidoreductase(deaminating)(flavin-containing) (EC 1.4.3.21, 1.4.3.22, 1.4.3.4, 1.4.3.6, 1.4.9.2), encoded by MAOB or LOC100618242 or 100011196 or LOC100011232.
- H2O + (4-hydroxyphenyl)acetaldehyde + NAD(+) ⇌ 2 H(+) + NADH(2-) + 4-hydroxyphenylacetate in the intracellular. 4-Hydroxyphenylacetaldehyde:NAD+ oxidoreductase (EC 1.2.1.29, 1.2.1.5, 1.2.1.53), encoded by ALDH3B1 or LOC100020100 or LOC100020131 or ALDH1A3.
- H2O + (4-hydroxyphenyl)acetaldehyde + NADP(+) ⇌ H(+) + H(+) + 4-hydroxyphenylacetate + NADPH in the intracellular. 4-Hydroxyphenylacetaldehyde:NADP+ oxidoreductase (EC 1.2.1.5), encoded by ALDH3B1 or LOC100020100 or LOC100020131 or ALDH1A3.
- H2O + 2,5-dihydroxybenzaldehyde + NAD(+) ⇌ H(+) + H(+) + NADH(2-) + 2,5-dihydroxybenzoate in the intracellular. Gentisate aldehyde:NAD+ oxidoreductase (EC 1.2.1.29, 1.2.3.1), encoded by AOX2 or AOX1 or LOC107648868 or AOX4.
- H2O + dioxygen + 2,5-dihydroxybenzaldehyde ⇌ H(+) + hydrogen peroxide + 2,5-dihydroxybenzoate in the intracellular. R02657 (EC 1.2.3.1), encoded by AOX2 or AOX1 or LOC107648868 or AOX4.
- H(+) + 4-maleylacetoacetate ⇌ homogentisate + dioxygen in the intracellular. Homogentisate:oxygen 1,2-oxidoreductase (decyclizing) (EC 1.13.11.5), encoded by HGD.
- 5,6,7,8-tetrahydrobiopterin + dioxygen + L-tyrosine zwitterion ⇌ H2O + D-erythro-7,8-dihydrobiopterin + L-dopa zwitterion in the intracellular. L-Tyrosine,tetrahydrobiopterin:oxygen oxidoreductase (3-hydroxylating) (EC 1.14.16.2), encoded by LOC100021373.
- dioxygen + 2 L-tyrosine zwitterion ⇌ 2 L-dopa zwitterion in the intracellular. 1,2-Benzenediol:oxygen oxidoreductase (EC 1.10.3.1, 1.14.18.1), encoded by LOC100021373.
- H2O + (4-hydroxy-3-methoxyphenyl)acetaldehyde + NADP(+) ⇌ H(+) + H(+) + homovanillate + NADPH in the intracellular. 3-Methoxy-4-hydroxyphenylacetaldehyde:NADP+ oxidoreductase (EC 1.2.1.5), encoded by ALDH3B1 or LOC100020100 or LOC100020131 or ALDH1A3.
- 2 H(+) + succinate(2-) + NADPH ⇌ 4-oxobutanoate + H2O + NADP(+) in the intracellular. Succinate-semialdehyde:NADP+ oxidoreductase (EC 1.2.1.16, 1.2.1.79), encoded by ALDH5A1.
- 2 H(+) + iodide + 3,5-diiodo-L-tyrosinate(1-) ⇌ 3-iodo-L-tyrosine + diiodine in the intracellular. R03973 (EC 1.11.1.8), encoded by TPO.
- H(+) + hydrogen peroxide + 3,5-diiodo-L-tyrosinate(1-) + 3-iodo-L-tyrosine ⇌ 3,3',5-triiodo-L-thyronine + 2-aminoacrylic acid + 2 H2O in the intracellular. R03953 (EC 1.11.1.8), encoded by TPO.
- 2 H(+) + hydrogen peroxide + 2 3,5-diiodo-L-tyrosinate(1-) ⇌ 2-aminoacrylic acid + 2 H2O + thyroxine in the intracellular. R03208 (EC 1.11.1.8), encoded by TPO.
- H(+) + iodide + 3-iodo-L-tyrosine ⇌ L-tyrosine zwitterion + diiodine in the intracellular. R03539 (EC 1.11.1.7, 1.11.1.8), encoded by TPO.
- H2O + 3-fumarylpyruvate ⇌ H(+) + pyruvate + fumarate(2-) in the intracellular. 3-fumarylpyruvate fumarylhydrolase (EC 3.7.1.-, 3.7.1.20, 3.7.1.5), encoded by 100011508.
- H2O + 4-fumarylacetoacetate(2-) ⇌ H(+) + acetoacetate + fumarate(2-) in the intracellular. 4-fumarylacetoacetate fumarylhydrolase (EC 3.7.1.2), encoded by FAH.
- 4-maleylacetoacetate ⇌ 4-fumarylacetoacetate(2-) in the intracellular. 4-Maleylacetoacetate cis-trans-isomerase (EC 5.2.1.2), encoded by GSTZ1.

Genes: HPD, TAT, GOT1, GOT2, LOC100010068, LOC100032718, ALDH5A1, DCT, MAOB, LOC100618242, ALDH3B1, LOC100020100, LOC100020131, ALDH1A3, 100031097, LOC100015779, LOC100015820, LOC100015858, LOC100015889, LOC100618327, PNMT, DBH, 100011196, LOC100011232, DDC, TPO, 100011508, GSTZ1, HGD, MIF, LOC100021373, AOX2, AOX1, LOC107648868, AOX4, BUD23, HEMK1, METTL6, FAH, TYRP1